Tyrosine metabolism in Pseudomonas putida (strain F1 / ATCC 700007)
Subsystem of Path2Models BMID000000140435, a genome-scale metabolic model of Pseudomonas putida (strain F1 / ATCC 700007). It holds 23 reactions and 36 genes.
The model assigns no subsystems; reactions are grouped by the KEGG pathway of their KEGG reaction, so a group may be only a fragment of its pathway. Arrows are two-way because the pipeline did not curate directions.

- H(+) + L-dopa zwitterion ⇌ CO(2) + dopamine in the intracellular. 3,4-Dihydroxy-L-phenylalanine carboxy-lyase (EC 4.1.1.25, 4.1.1.28), encoded by Pput_3163 or MetaCyc_GI26_3211_MONOMER.
- CO(2) + homogentisate ⇌ 3-(4-hydroxyphenyl)pyruvate + dioxygen in the intracellular. 4-Hydroxyphenylpyruvate:oxygen oxidoreductase (hydroxylating,decarboxylating) (EC 1.13.11.27), encoded by Pput_2329 or Pput_3161 or MetaCyc_GI26_2377_MONOMER or MetaCyc_GI26_3209_MONOMER.
- 2-oxoglutarate + L-tyrosine zwitterion ⇌ 3-(4-hydroxyphenyl)pyruvate + L-glutamate in the intracellular. L-tyrosine:2-oxoglutarate aminotransferase (EC 2.6.1.1, 2.6.1.5, 2.6.1.57, 2.6.1.9), encoded by Pput_1006 or Pput_2182 or Pput_3787.
- H(+) + H2O + dioxygen + L-tyrosine zwitterion ⇌ H(+) + NH4(+) + 3-(4-hydroxyphenyl)pyruvate + hydrogen peroxide in the intracellular. L-Tyrosine:oxygen oxidoreductase (deaminating) (EC 1.4.3.2), encoded by Pput_1006 or Pput_2182 or Pput_3787.
- pyruvate + L-tyrosine zwitterion ⇌ 3-(4-hydroxyphenyl)pyruvate + L-alanine zwitterion in the intracellular. L-tyrosine:pyruvate aminotransferase (EC 2.6.1.58), encoded by Pput_1006 or Pput_2182 or Pput_3787.
- H2O + dioxygen + L-Normetanephrine ⇌ NH4(+) + 3-methoxy-4-hydroxyphenylglycolaldehyde + hydrogen peroxide in the intracellular. L-Normetanephrine:oxygen oxidoreductase (deaminating) (copper-containing) (EC 1.4.3.4), encoded by Pput_4856.
- H(+) + H2O + dioxygen + Metanephrine ⇌ H(+) + 3-methoxy-4-hydroxyphenylglycolaldehyde + hydrogen peroxide + methylammonium in the intracellular. L-Metanephrine:oxygen oxidoreductase (deaminating) (flavin-containing) (EC 1.4.3.4), encoded by Pput_4856.
- 2 H(+) + NADH(2-) + vanillylmandelate ⇌ 3-methoxy-4-hydroxyphenylglycolaldehyde + H2O + NAD(+) in the intracellular. 3-Methoxy-4-hydroxyphenylglycolaldehyde:NAD+ oxidoreductase (EC 1.2.1.3, 1.2.1.5), encoded by MetaCyc_GI26_2354_MONOMER.
- 3,4-dihydroxyphenylethyleneglycol + NAD(+) ⇌ H(+) + NADH(2-) + 3,4-dihydroxymandelaldehyde in the intracellular. 3,4-dihydroxyphenylethyleneglycol:NAD+ oxidoreductase (EC 1.1.1.1), encoded by Pput_1932 or Pput_4161 or MetaCyc_GI26_88_MONOMER or MetaCyc_GI26_606_MONOMER or MetaCyc_GI26_1979_MONOMER or MetaCyc_GI26_2477_MONOMER or MetaCyc_GI26_2725_MONOMER or MetaCyc_GI26_2752_MONOMER or MetaCyc_GI26_2758_MONOMER or MetaCyc_GI26_2910_MONOMER or MetaCyc_GI26_3320_MONOMER or MetaCyc_GI26_3799_MONOMER or MetaCyc_GI26_3974_MONOMER or MetaCyc_GI26_4725_MONOMER or MetaCyc_GI26_5212_MONOMER.
- H(+) + H2O + dioxygen + noradrenaline ⇌ H(+) + NH4(+) + 3,4-dihydroxymandelaldehyde + hydrogen peroxide in the intracellular. 4-[(1R)-2-Amino-1-hydroxyethyl]-1,2-benzenediol:oxygen oxidoreductase(deaminating)(flavin-containing) (EC 1.4.3.4), encoded by Pput_4856.
- H2O + R-adrenaline + dioxygen ⇌ 3,4-dihydroxymandelaldehyde + hydrogen peroxide + methylammonium in the intracellular. 4-[(1R)-1-Hydroxy-2-(methylamino)ethyl]-1,2-benzenediol:oxygen oxidoreductase(deaminating)(flavin-containing) (EC 1.4.3.4), encoded by Pput_4856.
- H(+) + H(+) + NADH(2-) + 3,4-dihydroxymandelate ⇌ 3,4-dihydroxymandelaldehyde + H2O + NAD(+) in the intracellular. 3,4-Dihydroxymandelaldehyde:NAD+ oxidoreductase (EC 1.2.1.3, 1.2.1.5), encoded by MetaCyc_GI26_2354_MONOMER.
- 2 H(+) + NADH(2-) + succinate(2-) ⇌ 4-oxobutanoate + H2O + NAD(+) in the intracellular. Succinate-semialdehyde:NAD+ oxidoreductase (EC 1.2.1.16, 1.2.1.24), no gene assigned.
- H(+) + NADH(2-) + (4-hydroxyphenyl)acetaldehyde ⇌ 2-(4-hydroxyphenyl)ethanol + NAD(+) in the intracellular. 4-Hydroxyphenylethanol:NAD+ oxidoreductase (EC 1.1.1.1, 1.1.1.90), encoded by MetaCyc_GI26_88_MONOMER or MetaCyc_GI26_606_MONOMER or MetaCyc_GI26_1979_MONOMER or MetaCyc_GI26_2477_MONOMER or MetaCyc_GI26_2725_MONOMER or MetaCyc_GI26_2752_MONOMER or MetaCyc_GI26_2758_MONOMER or MetaCyc_GI26_2910_MONOMER or MetaCyc_GI26_3320_MONOMER or MetaCyc_GI26_3799_MONOMER or MetaCyc_GI26_3974_MONOMER or MetaCyc_GI26_4725_MONOMER or MetaCyc_GI26_5212_MONOMER.
- 2 H(+) + NADH(2-) + (3,4-dihydroxyphenyl)acetate ⇌ 3,4-dihydroxyphenylacetaldehyde + H2O + NAD(+) in the intracellular. 3,4-Dihydroxyphenylacetaldehyde:NAD+ oxidoreductase (EC 1.2.1.29, 1.2.1.3, 1.2.1.5), encoded by MetaCyc_GI26_2354_MONOMER.
- H2O + dopamine + dioxygen ⇌ 3,4-dihydroxyphenylacetaldehyde + NH4(+) + hydrogen peroxide in the intracellular. 4-(2-Aminoethyl)-1,2-benzenediol:oxygen oxidoreductase(deaminating)(flavin-containing) (EC 1.4.3.21, 1.4.3.4, 1.4.3.6, 1.4.9.2), encoded by Pput_4856.
- H2O + 3-methoxytyramine + dioxygen ⇌ NH4(+) + hydrogen peroxide + (4-hydroxy-3-methoxyphenyl)acetaldehyde in the intracellular. 3-Methoxytyramine:oxygen oxidoreductase (deaminating) (copper-containing) (EC 1.4.3.4), encoded by Pput_4856.
- H2O + dioxygen + tyramine ⇌ NH4(+) + hydrogen peroxide + (4-hydroxyphenyl)acetaldehyde in the intracellular. Tyramine:oxygen oxidoreductase(deaminating)(flavin-containing) (EC 1.4.3.21, 1.4.3.22, 1.4.3.4, 1.4.3.6, 1.4.9.2), encoded by Pput_4856.
- 2 H(+) + succinate(2-) + NADPH ⇌ 4-oxobutanoate + H2O + NADP(+) in the intracellular. Succinate-semialdehyde:NADP+ oxidoreductase (EC 1.2.1.16, 1.2.1.79), encoded by MetaCyc_GI26_233_MONOMER.
- H(+) + 4-maleylacetoacetate ⇌ homogentisate + dioxygen in the intracellular. Homogentisate:oxygen 1,2-oxidoreductase (decyclizing) (EC 1.13.11.5), encoded by Pput_4481 or MetaCyc_GI26_4564_MONOMER.
- H(+) + L-tyrosine zwitterion ⇌ CO(2) + tyramine in the intracellular. L-tyrosine carboxy-lyase (tyramine-forming) (EC 4.1.1.25, 4.1.1.28), encoded by Pput_3163.
- 4-maleylacetoacetate ⇌ 4-fumarylacetoacetate(2-) in the intracellular. 4-Maleylacetoacetate cis-trans-isomerase (EC 5.2.1.2), encoded by Pput_4479 or MetaCyc_GI26_4562_MONOMER.
- H2O + 4-fumarylacetoacetate(2-) ⇌ H(+) + acetoacetate + fumarate(2-) in the intracellular. 4-fumarylacetoacetate fumarylhydrolase (EC 3.7.1.2), encoded by Pput_4480 or MetaCyc_GI26_2901_MONOMER or MetaCyc_GI26_4090_MONOMER or MetaCyc_GI26_5153_MONOMER or MetaCyc_GI26_4563_MONOMER.

Genes: Pput_2329, Pput_3161, MetaCyc_GI26_2377_MONOMER, MetaCyc_GI26_3209_MONOMER, Pput_4856, Pput_1932, Pput_4161, MetaCyc_GI26_88_MONOMER, MetaCyc_GI26_606_MONOMER, MetaCyc_GI26_1979_MONOMER, MetaCyc_GI26_2477_MONOMER, MetaCyc_GI26_2725_MONOMER, MetaCyc_GI26_2752_MONOMER, MetaCyc_GI26_2758_MONOMER, MetaCyc_GI26_2910_MONOMER, MetaCyc_GI26_3320_MONOMER, MetaCyc_GI26_3799_MONOMER, MetaCyc_GI26_3974_MONOMER, MetaCyc_GI26_4725_MONOMER, MetaCyc_GI26_5212_MONOMER, Pput_3163, MetaCyc_GI26_3211_MONOMER, Pput_4479, MetaCyc_GI26_4562_MONOMER, Pput_4481, MetaCyc_GI26_4564_MONOMER, Pput_1006, Pput_2182, Pput_3787, Pput_4480, MetaCyc_GI26_2901_MONOMER, MetaCyc_GI26_4090_MONOMER, MetaCyc_GI26_5153_MONOMER, MetaCyc_GI26_4563_MONOMER, MetaCyc_GI26_233_MONOMER, MetaCyc_GI26_2354_MONOMER